One subsystem of modelSbo (franciscozorrilla/Chalmers-iGEM2018), a genome-scale metabolic model of an organism or community that the file does not name: 572 reactions and 43 genes (part 1 of 5).

- ATP + ethanolamine -> ADP + H+ + O-phosphoethanolamine in the cytoplasm. ethanolamine kinase (EC 2.7.1.32, 2.7.1.82), encoded by KQC42253.1 or KQC44828.1. Included by getModelFromHomology
- CTP + H+ + O-phosphoethanolamine -> CDP-ethanolamine + diphosphate in the cytoplasm. phosphoethanolamine cytidyltransferase (EC 2.7.7.14), encoded by KQC43699.1 or KQC43872.1. Included by getModelFromHomology
- dihydroxyacetone phosphate + H+ + NADH -> glycerol 3-phosphate + NAD in the cytoplasm. glycerol-3-phosphate dehydrogenase (NAD) (EC 1.1.1.8), encoded by KQC41191.1 or KQC44985.1. Included by getModelFromHomology
- H2O + sn-glycero-3-phosphocholine -> choline + glycerol 3-phosphate + H+ in the cytoplasm. glycerophosphodiester phosphodiesterase (glycerophosphocholine) (EC 3.1.4.46), encoded by KQC40522.1 or KQC45836.1. Included by getModelFromHomology
- ATP + choline -> ADP + choline phosphate + H+ in the cytoplasm. choline kinase (EC 2.7.1.32), encoded by KQC42253.1. Included by getModelFromHomology
- choline phosphate + CTP + H+ -> CDP-choline + diphosphate in the cytoplasm. choline phosphate cytididyltransferase (EC 2.7.7.15), encoded by KQC43699.1 or KQC43872.1. Included by getModelFromHomology
- palmitoyl-CoA + glycerol 3-phosphate -> CoA + 1-acyl-sn-glycerol 3-phosphate (16:0) in the endoplasmic reticulum membrane. glycerol-3-phosphate acyltransferase (16:0), ER membrane (EC 2.3.1.15, 2.3.1.42), encoded by KQC42568.1 or KQC45408.1 or KQC45409.1. Included by getModelFromHomology
- palmitoleoyl-CoA(4-) + 1-acyl-sn-glycerol 3-phosphate (16:0) -> CoA + phosphatidate (1-16:0, 2-16:1) in the endoplasmic reticulum membrane. 1-acyl-sn-glycerol-3-phosphate acyltransferase (1-16:0, 2-16:1), ER membrane (EC 2.3.1.23, 2.3.1.51), encoded by KQC40985.1. Included by getModelFromHomology
- H2O + phosphatidate (1-16:0, 2-16:1) -> phosphate + diglyceride (1-16:0, 2-16:1) in the endoplasmic reticulum membrane. PA phosphatase (1-16:0, 2-16:1), ER membrane (EC 3.1.3.4), encoded by KQC41915.1. Included by getModelFromHomology
- diglyceride (1-16:0, 2-16:1) + CTP -> H+ + phosphatidate (1-16:0, 2-16:1) + CDP in the endoplasmic reticulum membrane. DAG kinase (1-16:0, 2-16:1), ER membrane (EC 2.7.1.174), encoded by KQC40864.1. Included by getModelFromHomology
- H+ + phosphatidate (1-16:0, 2-16:1) + CTP <-> diphosphate + CDP-diacylglycerol (1-16:0, 2-16:1) in the endoplasmic reticulum membrane. CDP-diacylglycerol synthase (1-16:0, 2-16:1), ER membrane (EC 2.7.7.41), encoded by KQC45446.1. Included by getModelFromHomology
- CDP-diacylglycerol (1-16:0, 2-16:1) + L-serine -> H+ + CMP + phosphatidyl-L-serine (1-16:0, 2-16:1) in the endoplasmic reticulum membrane. PS synthase (1-16:0, 2-16:1), ER membrane (EC 2.7.8.8), encoded by KQC44337.1. Included by getModelFromHomology
- CDP-diacylglycerol (1-16:0, 2-16:1) + myo-inositol -> H+ + CMP + 1-phosphatidyl-1D-myo-inositol (1-16:0, 2-16:1) in the endoplasmic reticulum membrane. PI synthase (1-16:0, 2-16:1), ER membrane (EC 2.7.8.11), encoded by KQC40712.1. Included by getModelFromHomology
- diglyceride (1-16:0, 2-16:1) + CDP-ethanolamine -> H+ + CMP + phosphatidylethanolamine (1-16:0, 2-16:1) in the endoplasmic reticulum membrane. ethanolaminephosphotransferase (1-16:0, 2-16:1), ER membrane (EC 2.7.8.1, 2.7.8.2), encoded by KQC41468.1 or KQC43452.1. Included by getModelFromHomology
- phosphatidylethanolamine (1-16:0, 2-16:1) + S-adenosyl-L-methionine -> H+ + S-adenosyl-L-homocysteine + phosphatidyl-N-methylethanolamine (1-16:0, 2-16:1) in the endoplasmic reticulum membrane. PE methyltransferase (1-16:0, 2-16:1), ER membrane (EC 2.1.1.17, 2.1.1.71), encoded by KQC42909.1 or KQC43738.1. Included by getModelFromHomology
- S-adenosyl-L-methionine + phosphatidyl-N-methylethanolamine (1-16:0, 2-16:1) -> H+ + S-adenosyl-L-homocysteine + phosphatidyl-N,N-dimethylethanolamine (1-16:0, 2-16:1) in the endoplasmic reticulum membrane. phosphatidyl-N-methylethanolamine methyltransferase (1-16:0, 2-16:1), ER membrane (EC 2.1.1.17, 2.1.1.71), encoded by KQC42909.1. Included by getModelFromHomology
- S-adenosyl-L-methionine + phosphatidyl-N,N-dimethylethanolamine (1-16:0, 2-16:1) -> H+ + S-adenosyl-L-homocysteine + phosphatidylcholine (1-16:0, 2-16:1) in the endoplasmic reticulum membrane. phosphatidyl-N,N-dimethylethanolamine methyltransferase (1-16:0, 2-16:1), ER membrane (EC 2.1.1.17, 2.1.1.71), encoded by KQC42909.1. Included by getModelFromHomology
- H2O + phosphatidylcholine (1-16:0, 2-16:1) -> H+ + palmitoleate + 1-acylglycerophosphocholine (16:0) in the endoplasmic reticulum membrane. PC phospholipase B (1-16:0, 2-16:1), ER membrane (EC 3.1.1.5), encoded by KQC41715.1. Included by getModelFromHomology
- H2O + 1-acylglycerophosphocholine (16:0) -> H+ + palmitate + sn-glycero-3-phosphocholine in the endoplasmic reticulum membrane. LPC phospholipase B (16:0), ER membrane (EC 3.1.1.5), encoded by KQC41715.1. Included by getModelFromHomology
- diglyceride (1-16:0, 2-16:1) + CDP-choline -> H+ + CMP + phosphatidylcholine (1-16:0, 2-16:1) in the endoplasmic reticulum membrane. cholinephosphotransferase (1-16:0, 2-16:1), ER membrane (EC 2.7.8.1, 2.7.8.2), encoded by KQC41468.1 or KQC43452.1. Included by getModelFromHomology
- oleoyl-CoA + 1-acyl-sn-glycerol 3-phosphate (16:0) -> CoA + phosphatidate (1-16:0, 2-18:1) in the endoplasmic reticulum membrane. 1-acyl-sn-glycerol-3-phosphate acyltransferase (1-16:0, 2-18:1), ER membrane (EC 2.3.1.23, 2.3.1.51), encoded by KQC40985.1 or KQC45008.1. Included by getModelFromHomology
- H2O + phosphatidate (1-16:0, 2-18:1) -> phosphate + diglyceride (1-16:0, 2-18:1) in the endoplasmic reticulum membrane. PA phosphatase (1-16:0, 2-18:1), ER membrane (EC 3.1.3.4), encoded by KQC41915.1. Included by getModelFromHomology
- diglyceride (1-16:0, 2-18:1) + CTP -> H+ + phosphatidate (1-16:0, 2-18:1) + CDP in the endoplasmic reticulum membrane. DAG kinase (1-16:0, 2-18:1), ER membrane (EC 2.7.1.174), encoded by KQC40864.1. Included by getModelFromHomology
- H+ + phosphatidate (1-16:0, 2-18:1) + CTP <-> diphosphate + CDP-diacylglycerol (1-16:0, 2-18:1) in the endoplasmic reticulum membrane. CDP-diacylglycerol synthase (1-16:0, 2-18:1), ER membrane (EC 2.7.7.41), encoded by KQC45446.1. Included by getModelFromHomology
- CDP-diacylglycerol (1-16:0, 2-18:1) + L-serine -> H+ + CMP + phosphatidyl-L-serine (1-16:0, 2-18:1) in the endoplasmic reticulum membrane. PS synthase (1-16:0, 2-18:1), ER membrane (EC 2.7.8.8), encoded by KQC44337.1. Included by getModelFromHomology
- CDP-diacylglycerol (1-16:0, 2-18:1) + myo-inositol -> H+ + CMP + 1-phosphatidyl-1D-myo-inositol (1-16:0, 2-18:1) in the endoplasmic reticulum membrane. PI synthase (1-16:0, 2-18:1), ER membrane (EC 2.7.8.11), encoded by KQC40712.1. Included by getModelFromHomology
- diglyceride (1-16:0, 2-18:1) + CDP-ethanolamine -> H+ + CMP + phosphatidylethanolamine (1-16:0, 2-18:1) in the endoplasmic reticulum membrane. ethanolaminephosphotransferase (1-16:0, 2-18:1), ER membrane (EC 2.7.8.1, 2.7.8.2), encoded by KQC41468.1 or KQC43452.1. Included by getModelFromHomology
- S-adenosyl-L-methionine + phosphatidylethanolamine (1-16:0, 2-18:1) -> H+ + S-adenosyl-L-homocysteine + phosphatidyl-N-methylethanolamine (1-16:0, 2-18:1) in the endoplasmic reticulum membrane. PE methyltransferase (1-16:0, 2-18:1), ER membrane (EC 2.1.1.17, 2.1.1.71), encoded by KQC42909.1 or KQC43738.1. Included by getModelFromHomology
- S-adenosyl-L-methionine + phosphatidyl-N-methylethanolamine (1-16:0, 2-18:1) -> H+ + S-adenosyl-L-homocysteine + phosphatidyl-N,N-dimethylethanolamine (1-16:0, 2-18:1) in the endoplasmic reticulum membrane. phosphatidyl-N-methylethanolamine methyltransferase (1-16:0, 2-18:1), ER membrane (EC 2.1.1.17, 2.1.1.71), encoded by KQC42909.1. Included by getModelFromHomology
- S-adenosyl-L-methionine + phosphatidyl-N,N-dimethylethanolamine (1-16:0, 2-18:1) -> H+ + S-adenosyl-L-homocysteine + phosphatidylcholine (1-16:0, 2-18:1) in the endoplasmic reticulum membrane. phosphatidyl-N,N-dimethylethanolamine methyltransferase (1-16:0, 2-18:1), ER membrane (EC 2.1.1.17, 2.1.1.71), encoded by KQC42909.1. Included by getModelFromHomology
- H2O + phosphatidylcholine (1-16:0, 2-18:1) -> H+ + oleate + 1-acylglycerophosphocholine (16:0) in the endoplasmic reticulum membrane. PC phospholipase B (1-16:0, 2-18:1), ER membrane (EC 3.1.1.5), encoded by KQC41715.1. Included by getModelFromHomology
- diglyceride (1-16:0, 2-18:1) + CDP-choline -> H+ + CMP + phosphatidylcholine (1-16:0, 2-18:1) in the endoplasmic reticulum membrane. cholinephosphotransferase (1-16:0, 2-18:1), ER membrane (EC 2.7.8.1, 2.7.8.2), encoded by KQC41468.1 or KQC43452.1. Included by getModelFromHomology
- palmitoleoyl-CoA(4-) + glycerol 3-phosphate -> CoA + 1-acyl-sn-glycerol 3-phosphate (16:1) in the endoplasmic reticulum membrane. glycerol-3-phosphate acyltransferase (16:1), ER membrane (EC 2.3.1.15, 2.3.1.42), encoded by KQC42568.1 or KQC45408.1 or KQC45409.1. Included by getModelFromHomology
- palmitoleoyl-CoA(4-) + 1-acyl-sn-glycerol 3-phosphate (16:1) -> CoA + phosphatidate (1-16:1, 2-16:1) in the endoplasmic reticulum membrane. 1-acyl-sn-glycerol-3-phosphate acyltransferase (1-16:1, 2-16:1), ER membrane (EC 2.3.1.23, 2.3.1.51), encoded by KQC40985.1. Included by getModelFromHomology
- H2O + phosphatidate (1-16:1, 2-16:1) -> phosphate + diglyceride (1-16:1, 2-16:1) in the endoplasmic reticulum membrane. PA phosphatase (1-16:1, 2-16:1), ER membrane (EC 3.1.3.4), encoded by KQC41915.1. Included by getModelFromHomology
- diglyceride (1-16:1, 2-16:1) + CTP -> H+ + phosphatidate (1-16:1, 2-16:1) + CDP in the endoplasmic reticulum membrane. DAG kinase (1-16:1, 2-16:1), ER membrane (EC 2.7.1.174), encoded by KQC40864.1. Included by getModelFromHomology
- H+ + phosphatidate (1-16:1, 2-16:1) + CTP <-> diphosphate + CDP-diacylglycerol (1-16:1, 2-16:1) in the endoplasmic reticulum membrane. CDP-diacylglycerol synthase (1-16:1, 2-16:1), ER membrane (EC 2.7.7.41), encoded by KQC45446.1. Included by getModelFromHomology
- CDP-diacylglycerol (1-16:1, 2-16:1) + L-serine -> H+ + CMP + phosphatidyl-L-serine (1-16:1, 2-16:1) in the endoplasmic reticulum membrane. PS synthase (1-16:1, 2-16:1), ER membrane (EC 2.7.8.8), encoded by KQC44337.1. Included by getModelFromHomology
- CDP-diacylglycerol (1-16:1, 2-16:1) + myo-inositol -> H+ + CMP + 1-phosphatidyl-1D-myo-inositol (1-16:1, 2-16:1) in the endoplasmic reticulum membrane. PI synthase (1-16:1, 2-16:1), ER membrane (EC 2.7.8.11), encoded by KQC40712.1. Included by getModelFromHomology
- diglyceride (1-16:1, 2-16:1) + CDP-ethanolamine -> H+ + CMP + phosphatidylethanolamine (1-16:1, 2-16:1) in the endoplasmic reticulum membrane. ethanolaminephosphotransferase (1-16:1, 2-16:1), ER membrane (EC 2.7.8.1, 2.7.8.2), encoded by KQC41468.1 or KQC43452.1. Included by getModelFromHomology
- S-adenosyl-L-methionine + phosphatidylethanolamine (1-16:1, 2-16:1) -> H+ + S-adenosyl-L-homocysteine + phosphatidyl-N-methylethanolamine (1-16:1, 2-16:1) in the endoplasmic reticulum membrane. PE methyltransferase (1-16:1, 2-16:1), ER membrane (EC 2.1.1.17, 2.1.1.71), encoded by KQC42909.1 or KQC43738.1. Included by getModelFromHomology
- S-adenosyl-L-methionine + phosphatidyl-N-methylethanolamine (1-16:1, 2-16:1) -> H+ + S-adenosyl-L-homocysteine + phosphatidyl-N,N-dimethylethanolamine (1-16:1, 2-16:1) in the endoplasmic reticulum membrane. phosphatidyl-N-methylethanolamine methyltransferase (1-16:1, 2-16:1), ER membrane (EC 2.1.1.17, 2.1.1.71), encoded by KQC42909.1. Included by getModelFromHomology
- S-adenosyl-L-methionine + phosphatidyl-N,N-dimethylethanolamine (1-16:1, 2-16:1) -> H+ + S-adenosyl-L-homocysteine + phosphatidylcholine (1-16:1, 2-16:1) in the endoplasmic reticulum membrane. phosphatidyl-N,N-dimethylethanolamine methyltransferase (1-16:1, 2-16:1), ER membrane (EC 2.1.1.17, 2.1.1.71), encoded by KQC42909.1. Included by getModelFromHomology
- H2O + phosphatidylcholine (1-16:1, 2-16:1) -> H+ + palmitoleate + 1-acylglycerophosphocholine (16:1) in the endoplasmic reticulum membrane. PC phospholipase B (1-16:1, 2-16:1), ER membrane (EC 3.1.1.5), encoded by KQC41715.1. Included by getModelFromHomology
- H2O + 1-acylglycerophosphocholine (16:1) -> H+ + palmitoleate + sn-glycero-3-phosphocholine in the endoplasmic reticulum membrane. LPC phospholipase B (16:1), ER membrane (EC 3.1.1.5), encoded by KQC41715.1. Included by getModelFromHomology
- diglyceride (1-16:1, 2-16:1) + CDP-choline -> H+ + CMP + phosphatidylcholine (1-16:1, 2-16:1) in the endoplasmic reticulum membrane. cholinephosphotransferase (1-16:1, 2-16:1), ER membrane (EC 2.7.8.1, 2.7.8.2), encoded by KQC41468.1 or KQC43452.1. Included by getModelFromHomology
- oleoyl-CoA + 1-acyl-sn-glycerol 3-phosphate (16:1) -> CoA + phosphatidate (1-16:1, 2-18:1) in the endoplasmic reticulum membrane. 1-acyl-sn-glycerol-3-phosphate acyltransferase (1-16:1, 2-18:1), ER membrane (EC 2.3.1.23, 2.3.1.51), encoded by KQC40985.1 or KQC45008.1. Included by getModelFromHomology
- H2O + phosphatidate (1-16:1, 2-18:1) -> phosphate + diglyceride (1-16:1, 2-18:1) in the endoplasmic reticulum membrane. PA phosphatase (1-16:1, 2-18:1), ER membrane (EC 3.1.3.4), encoded by KQC41915.1. Included by getModelFromHomology
- diglyceride (1-16:1, 2-18:1) + CTP -> H+ + phosphatidate (1-16:1, 2-18:1) + CDP in the endoplasmic reticulum membrane. DAG kinase (1-16:1, 2-18:1), ER membrane (EC 2.7.1.174), encoded by KQC40864.1. Included by getModelFromHomology
- H+ + phosphatidate (1-16:1, 2-18:1) + CTP <-> diphosphate + CDP-diacylglycerol (1-16:1, 2-18:1) in the endoplasmic reticulum membrane. CDP-diacylglycerol synthase (1-16:1, 2-18:1), ER membrane (EC 2.7.7.41), encoded by KQC45446.1. Included by getModelFromHomology
- CDP-diacylglycerol (1-16:1, 2-18:1) + L-serine -> H+ + CMP + phosphatidyl-L-serine (1-16:1, 2-18:1) in the endoplasmic reticulum membrane. PS synthase (1-16:1, 2-18:1), ER membrane (EC 2.7.8.8), encoded by KQC44337.1. Included by getModelFromHomology
- CDP-diacylglycerol (1-16:1, 2-18:1) + myo-inositol -> H+ + CMP + 1-phosphatidyl-1D-myo-inositol (1-16:1, 2-18:1) in the endoplasmic reticulum membrane. PI synthase (1-16:1, 2-18:1), ER membrane (EC 2.7.8.11), encoded by KQC40712.1. Included by getModelFromHomology
- diglyceride (1-16:1, 2-18:1) + CDP-ethanolamine -> H+ + CMP + phosphatidylethanolamine (1-16:1, 2-18:1) in the endoplasmic reticulum membrane. ethanolaminephosphotransferase (1-16:1, 2-18:1), ER membrane (EC 2.7.8.1, 2.7.8.2), encoded by KQC41468.1 or KQC43452.1. Included by getModelFromHomology
- S-adenosyl-L-methionine + phosphatidylethanolamine (1-16:1, 2-18:1) -> H+ + S-adenosyl-L-homocysteine + phosphatidyl-N-methylethanolamine (1-16:1, 2-18:1) in the endoplasmic reticulum membrane. PE methyltransferase (1-16:1, 2-18:1), ER membrane (EC 2.1.1.17, 2.1.1.71), encoded by KQC42909.1 or KQC43738.1. Included by getModelFromHomology
- S-adenosyl-L-methionine + phosphatidyl-N-methylethanolamine (1-16:1, 2-18:1) -> H+ + S-adenosyl-L-homocysteine + phosphatidyl-N,N-dimethylethanolamine (1-16:1, 2-18:1) in the endoplasmic reticulum membrane. phosphatidyl-N-methylethanolamine methyltransferase (1-16:1, 2-18:1), ER membrane (EC 2.1.1.17, 2.1.1.71), encoded by KQC42909.1. Included by getModelFromHomology
- S-adenosyl-L-methionine + phosphatidyl-N,N-dimethylethanolamine (1-16:1, 2-18:1) -> H+ + S-adenosyl-L-homocysteine + phosphatidylcholine (1-16:1, 2-18:1) in the endoplasmic reticulum membrane. phosphatidyl-N,N-dimethylethanolamine methyltransferase (1-16:1, 2-18:1), ER membrane (EC 2.1.1.17, 2.1.1.71), encoded by KQC42909.1. Included by getModelFromHomology
- H2O + phosphatidylcholine (1-16:1, 2-18:1) -> H+ + oleate + 1-acylglycerophosphocholine (16:1) in the endoplasmic reticulum membrane. PC phospholipase B (1-16:1, 2-18:1), ER membrane (EC 3.1.1.5), encoded by KQC41715.1. Included by getModelFromHomology
- diglyceride (1-16:1, 2-18:1) + CDP-choline -> H+ + CMP + phosphatidylcholine (1-16:1, 2-18:1) in the endoplasmic reticulum membrane. cholinephosphotransferase (1-16:1, 2-18:1), ER membrane (EC 2.7.8.1, 2.7.8.2), encoded by KQC41468.1 or KQC43452.1. Included by getModelFromHomology
- stearoyl-CoA + glycerol 3-phosphate -> CoA + 1-acyl-sn-glycerol 3-phosphate (18:0) in the endoplasmic reticulum membrane. glycerol-3-phosphate acyltransferase (18:0), ER membrane (EC 2.3.1.15, 2.3.1.42), encoded by KQC42568.1 or KQC45408.1. Included by getModelFromHomology
- palmitoleoyl-CoA(4-) + 1-acyl-sn-glycerol 3-phosphate (18:0) -> CoA + phosphatidate (1-18:0, 2-16:1) in the endoplasmic reticulum membrane. 1-acyl-sn-glycerol-3-phosphate acyltransferase (1-18:0, 2-16:1), ER membrane (EC 2.3.1.23, 2.3.1.51), encoded by KQC40985.1. Included by getModelFromHomology
- H2O + phosphatidate (1-18:0, 2-16:1) -> phosphate + diglyceride (1-18:0, 2-16:1) in the endoplasmic reticulum membrane. PA phosphatase (1-18:0, 2-16:1), ER membrane (EC 3.1.3.4), encoded by KQC41915.1. Included by getModelFromHomology
- diglyceride (1-18:0, 2-16:1) + CTP -> H+ + phosphatidate (1-18:0, 2-16:1) + CDP in the endoplasmic reticulum membrane. DAG kinase (1-18:0, 2-16:1), ER membrane (EC 2.7.1.174), encoded by KQC40864.1. Included by getModelFromHomology
- H+ + phosphatidate (1-18:0, 2-16:1) + CTP <-> diphosphate + CDP-diacylglycerol (1-18:0, 2-16:1) in the endoplasmic reticulum membrane. CDP-diacylglycerol synthase (1-18:0, 2-16:1), ER membrane (EC 2.7.7.41), encoded by KQC45446.1. Included by getModelFromHomology
- CDP-diacylglycerol (1-18:0, 2-16:1) + L-serine -> H+ + CMP + phosphatidyl-L-serine (1-18:0, 2-16:1) in the endoplasmic reticulum membrane. PS synthase (1-18:0, 2-16:1), ER membrane (EC 2.7.8.8), encoded by KQC44337.1. Included by getModelFromHomology
- CDP-diacylglycerol (1-18:0, 2-16:1) + myo-inositol -> H+ + CMP + 1-phosphatidyl-1D-myo-inositol (1-18:0, 2-16:1) in the endoplasmic reticulum membrane. PI synthase (1-18:0, 2-16:1), ER membrane (EC 2.7.8.11), encoded by KQC40712.1. Included by getModelFromHomology
- diglyceride (1-18:0, 2-16:1) + CDP-ethanolamine -> H+ + CMP + phosphatidylethanolamine (1-18:0, 2-16:1) in the endoplasmic reticulum membrane. ethanolaminephosphotransferase (1-18:0, 2-16:1), ER membrane (EC 2.7.8.1, 2.7.8.2), encoded by KQC41468.1 or KQC43452.1. Included by getModelFromHomology
- S-adenosyl-L-methionine + phosphatidylethanolamine (1-18:0, 2-16:1) -> H+ + S-adenosyl-L-homocysteine + phosphatidyl-N-methylethanolamine (1-18:0, 2-16:1) in the endoplasmic reticulum membrane. PE methyltransferase (1-18:0, 2-16:1), ER membrane (EC 2.1.1.17, 2.1.1.71), encoded by KQC42909.1 or KQC43738.1. Included by getModelFromHomology
- S-adenosyl-L-methionine + phosphatidyl-N-methylethanolamine (1-18:0, 2-16:1) -> H+ + S-adenosyl-L-homocysteine + phosphatidyl-N,N-dimethylethanolamine (1-18:0, 2-16:1) in the endoplasmic reticulum membrane. phosphatidyl-N-methylethanolamine methyltransferase (1-18:0, 2-16:1), ER membrane (EC 2.1.1.17, 2.1.1.71), encoded by KQC42909.1. Included by getModelFromHomology
- S-adenosyl-L-methionine + phosphatidyl-N,N-dimethylethanolamine (1-18:0, 2-16:1) -> H+ + S-adenosyl-L-homocysteine + phosphatidylcholine (1-18:0, 2-16:1) in the endoplasmic reticulum membrane. phosphatidyl-N,N-dimethylethanolamine methyltransferase (1-18:0, 2-16:1), ER membrane (EC 2.1.1.17, 2.1.1.71), encoded by KQC42909.1. Included by getModelFromHomology
- H2O + phosphatidylcholine (1-18:0, 2-16:1) -> H+ + palmitoleate + 1-acylglycerophosphocholine (18:0) in the endoplasmic reticulum membrane. PC phospholipase B (1-18:0, 2-16:1), ER membrane (EC 3.1.1.5), encoded by KQC41715.1. Included by getModelFromHomology
- H2O + 1-acylglycerophosphocholine (18:0) -> H+ + stearate + sn-glycero-3-phosphocholine in the endoplasmic reticulum membrane. LPC phospholipase B (18:0), ER membrane (EC 3.1.1.5), encoded by KQC41715.1. Included by getModelFromHomology
- diglyceride (1-18:0, 2-16:1) + CDP-choline -> H+ + CMP + phosphatidylcholine (1-18:0, 2-16:1) in the endoplasmic reticulum membrane. cholinephosphotransferase (1-18:0, 2-16:1), ER membrane (EC 2.7.8.1, 2.7.8.2), encoded by KQC41468.1 or KQC43452.1. Included by getModelFromHomology
- oleoyl-CoA + 1-acyl-sn-glycerol 3-phosphate (18:0) -> CoA + phosphatidate (1-18:0, 2-18:1) in the endoplasmic reticulum membrane. 1-acyl-sn-glycerol-3-phosphate acyltransferase (1-18:0, 2-18:1), ER membrane (EC 2.3.1.23, 2.3.1.51), encoded by KQC40985.1 or KQC45008.1. Included by getModelFromHomology
- H2O + phosphatidate (1-18:0, 2-18:1) -> phosphate + diglyceride (1-18:0, 2-18:1) in the endoplasmic reticulum membrane. PA phosphatase (1-18:0, 2-18:1), ER membrane (EC 3.1.3.4), encoded by KQC41915.1. Included by getModelFromHomology
- diglyceride (1-18:0, 2-18:1) + CTP -> H+ + phosphatidate (1-18:0, 2-18:1) + CDP in the endoplasmic reticulum membrane. DAG kinase (1-18:0, 2-18:1), ER membrane (EC 2.7.1.174), encoded by KQC40864.1. Included by getModelFromHomology
- H+ + phosphatidate (1-18:0, 2-18:1) + CTP <-> diphosphate + CDP-diacylglycerol (1-18:0, 2-18:1) in the endoplasmic reticulum membrane. CDP-diacylglycerol synthase (1-18:0, 2-18:1), ER membrane (EC 2.7.7.41), encoded by KQC45446.1. Included by getModelFromHomology
- CDP-diacylglycerol (1-18:0, 2-18:1) + L-serine -> H+ + CMP + phosphatidyl-L-serine (1-18:0, 2-18:1) in the endoplasmic reticulum membrane. PS synthase (1-18:0, 2-18:1), ER membrane (EC 2.7.8.8), encoded by KQC44337.1. Included by getModelFromHomology
- CDP-diacylglycerol (1-18:0, 2-18:1) + myo-inositol -> H+ + CMP + 1-phosphatidyl-1D-myo-inositol (1-18:0, 2-18:1) in the endoplasmic reticulum membrane. PI synthase (1-18:0, 2-18:1), ER membrane (EC 2.7.8.11), encoded by KQC40712.1. Included by getModelFromHomology
- diglyceride (1-18:0, 2-18:1) + CDP-ethanolamine -> H+ + CMP + phosphatidylethanolamine (1-18:0, 2-18:1) in the endoplasmic reticulum membrane. ethanolaminephosphotransferase (1-18:0, 2-18:1), ER membrane (EC 2.7.8.1, 2.7.8.2), encoded by KQC41468.1 or KQC43452.1. Included by getModelFromHomology
- S-adenosyl-L-methionine + phosphatidylethanolamine (1-18:0, 2-18:1) -> H+ + S-adenosyl-L-homocysteine + phosphatidyl-N-methylethanolamine (1-18:0, 2-18:1) in the endoplasmic reticulum membrane. PE methyltransferase (1-18:0, 2-18:1), ER membrane (EC 2.1.1.17, 2.1.1.71), encoded by KQC42909.1 or KQC43738.1. Included by getModelFromHomology
- S-adenosyl-L-methionine + phosphatidyl-N-methylethanolamine (1-18:0, 2-18:1) -> H+ + S-adenosyl-L-homocysteine + phosphatidyl-N,N-dimethylethanolamine (1-18:0, 2-18:1) in the endoplasmic reticulum membrane. phosphatidyl-N-methylethanolamine methyltransferase (1-18:0, 2-18:1), ER membrane (EC 2.1.1.17, 2.1.1.71), encoded by KQC42909.1. Included by getModelFromHomology
- S-adenosyl-L-methionine + phosphatidyl-N,N-dimethylethanolamine (1-18:0, 2-18:1) -> H+ + S-adenosyl-L-homocysteine + phosphatidylcholine (1-18:0, 2-18:1) in the endoplasmic reticulum membrane. phosphatidyl-N,N-dimethylethanolamine methyltransferase (1-18:0, 2-18:1), ER membrane (EC 2.1.1.17, 2.1.1.71), encoded by KQC42909.1. Included by getModelFromHomology
- H2O + phosphatidylcholine (1-18:0, 2-18:1) -> H+ + oleate + 1-acylglycerophosphocholine (18:0) in the endoplasmic reticulum membrane. PC phospholipase B (1-18:0, 2-18:1), ER membrane (EC 3.1.1.5), encoded by KQC41715.1. Included by getModelFromHomology
- diglyceride (1-18:0, 2-18:1) + CDP-choline -> H+ + CMP + phosphatidylcholine (1-18:0, 2-18:1) in the endoplasmic reticulum membrane. cholinephosphotransferase (1-18:0, 2-18:1), ER membrane (EC 2.7.8.1, 2.7.8.2), encoded by KQC41468.1 or KQC43452.1. Included by getModelFromHomology
- oleoyl-CoA + glycerol 3-phosphate -> CoA + 1-acyl-sn-glycerol 3-phosphate (18:1) in the endoplasmic reticulum membrane. glycerol-3-phosphate acyltransferase (18:1), ER membrane (EC 2.3.1.15, 2.3.1.42), encoded by KQC42568.1 or KQC45408.1. Included by getModelFromHomology
- palmitoleoyl-CoA(4-) + 1-acyl-sn-glycerol 3-phosphate (18:1) -> CoA + phosphatidate (1-18:1, 2-16:1) in the endoplasmic reticulum membrane. 1-acyl-sn-glycerol-3-phosphate acyltransferase (1-18:1, 2-16:1), ER membrane (EC 2.3.1.23, 2.3.1.51), encoded by KQC40985.1. Included by getModelFromHomology
- H2O + phosphatidate (1-18:1, 2-16:1) -> phosphate + diglyceride (1-18:1, 2-16:1) in the endoplasmic reticulum membrane. PA phosphatase (1-18:1, 2-16:1), ER membrane (EC 3.1.3.4), encoded by KQC41915.1. Included by getModelFromHomology
- diglyceride (1-18:1, 2-16:1) + CTP -> H+ + phosphatidate (1-18:1, 2-16:1) + CDP in the endoplasmic reticulum membrane. DAG kinase (1-18:1, 2-16:1), ER membrane (EC 2.7.1.174), encoded by KQC40864.1. Included by getModelFromHomology
- H+ + phosphatidate (1-18:1, 2-16:1) + CTP <-> diphosphate + CDP-diacylglycerol (1-18:1, 2-16:1) in the endoplasmic reticulum membrane. CDP-diacylglycerol synthase (1-18:1, 2-16:1), ER membrane (EC 2.7.7.41), encoded by KQC45446.1. Included by getModelFromHomology
- CDP-diacylglycerol (1-18:1, 2-16:1) + L-serine -> H+ + CMP + phosphatidyl-L-serine (1-18:1, 2-16:1) in the endoplasmic reticulum membrane. PS synthase (1-18:1, 2-16:1), ER membrane (EC 2.7.8.8), encoded by KQC44337.1. Included by getModelFromHomology
- CDP-diacylglycerol (1-18:1, 2-16:1) + myo-inositol -> H+ + CMP + 1-phosphatidyl-1D-myo-inositol (1-18:1, 2-16:1) in the endoplasmic reticulum membrane. PI synthase (1-18:1, 2-16:1), ER membrane (EC 2.7.8.11), encoded by KQC40712.1. Included by getModelFromHomology
- diglyceride (1-18:1, 2-16:1) + CDP-ethanolamine -> H+ + CMP + phosphatidylethanolamine (1-18:1, 2-16:1) in the endoplasmic reticulum membrane. ethanolaminephosphotransferase (1-18:1, 2-16:1), ER membrane (EC 2.7.8.1, 2.7.8.2), encoded by KQC41468.1 or KQC43452.1. Included by getModelFromHomology
- S-adenosyl-L-methionine + phosphatidylethanolamine (1-18:1, 2-16:1) -> H+ + S-adenosyl-L-homocysteine + phosphatidyl-N-methylethanolamine (1-18:1, 2-16:1) in the endoplasmic reticulum membrane. PE methyltransferase (1-18:1, 2-16:1), ER membrane (EC 2.1.1.17, 2.1.1.71), encoded by KQC42909.1 or KQC43738.1. Included by getModelFromHomology
- S-adenosyl-L-methionine + phosphatidyl-N-methylethanolamine (1-18:1, 2-16:1) -> H+ + S-adenosyl-L-homocysteine + phosphatidyl-N,N-dimethylethanolamine (1-18:1, 2-16:1) in the endoplasmic reticulum membrane. phosphatidyl-N-methylethanolamine methyltransferase (1-18:1, 2-16:1), ER membrane (EC 2.1.1.17, 2.1.1.71), encoded by KQC42909.1. Included by getModelFromHomology
- S-adenosyl-L-methionine + phosphatidyl-N,N-dimethylethanolamine (1-18:1, 2-16:1) -> H+ + S-adenosyl-L-homocysteine + phosphatidylcholine (1-18:1, 2-16:1) in the endoplasmic reticulum membrane. phosphatidyl-N,N-dimethylethanolamine methyltransferase (1-18:1, 2-16:1), ER membrane (EC 2.1.1.17, 2.1.1.71), encoded by KQC42909.1. Included by getModelFromHomology
- H2O + phosphatidylcholine (1-18:1, 2-16:1) -> H+ + palmitoleate + 1-acylglycerophosphocholine (18:1) in the endoplasmic reticulum membrane. PC phospholipase B (1-18:1, 2-16:1), ER membrane (EC 3.1.1.5), encoded by KQC41715.1. Included by getModelFromHomology
- H2O + 1-acylglycerophosphocholine (18:1) -> H+ + oleate + sn-glycero-3-phosphocholine in the endoplasmic reticulum membrane. LPC phospholipase B (18:1), ER membrane (EC 3.1.1.5), encoded by KQC41715.1. Included by getModelFromHomology
- diglyceride (1-18:1, 2-16:1) + CDP-choline -> H+ + CMP + phosphatidylcholine (1-18:1, 2-16:1) in the endoplasmic reticulum membrane. cholinephosphotransferase (1-18:1, 2-16:1), ER membrane (EC 2.7.8.1, 2.7.8.2), encoded by KQC41468.1 or KQC43452.1. Included by getModelFromHomology
- oleoyl-CoA + 1-acyl-sn-glycerol 3-phosphate (18:1) -> CoA + phosphatidate (1-18:1, 2-18:1) in the endoplasmic reticulum membrane. 1-acyl-sn-glycerol-3-phosphate acyltransferase (1-18:1, 2-18:1), ER membrane (EC 2.3.1.23, 2.3.1.51), encoded by KQC40985.1 or KQC45008.1. Included by getModelFromHomology
- H2O + phosphatidate (1-18:1, 2-18:1) -> phosphate + diglyceride (1-18:1, 2-18:1) in the endoplasmic reticulum membrane. PA phosphatase (1-18:1, 2-18:1), ER membrane (EC 3.1.3.4), encoded by KQC41915.1. Included by getModelFromHomology
- diglyceride (1-18:1, 2-18:1) + CTP -> H+ + phosphatidate (1-18:1, 2-18:1) + CDP in the endoplasmic reticulum membrane. DAG kinase (1-18:1, 2-18:1), ER membrane (EC 2.7.1.174), encoded by KQC40864.1. Included by getModelFromHomology
- H+ + phosphatidate (1-18:1, 2-18:1) + CTP <-> diphosphate + CDP-diacylglycerol (1-18:1, 2-18:1) in the endoplasmic reticulum membrane. CDP-diacylglycerol synthase (1-18:1, 2-18:1), ER membrane (EC 2.7.7.41), encoded by KQC45446.1. Included by getModelFromHomology
- CDP-diacylglycerol (1-18:1, 2-18:1) + L-serine -> H+ + CMP + phosphatidyl-L-serine (1-18:1, 2-18:1) in the endoplasmic reticulum membrane. PS synthase (1-18:1, 2-18:1), ER membrane (EC 2.7.8.8), encoded by KQC44337.1. Included by getModelFromHomology
- CDP-diacylglycerol (1-18:1, 2-18:1) + myo-inositol -> H+ + CMP + 1-phosphatidyl-1D-myo-inositol (1-18:1, 2-18:1) in the endoplasmic reticulum membrane. PI synthase (1-18:1, 2-18:1), ER membrane (EC 2.7.8.11), encoded by KQC40712.1. Included by getModelFromHomology
- diglyceride (1-18:1, 2-18:1) + CDP-ethanolamine -> H+ + CMP + phosphatidylethanolamine (1-18:1, 2-18:1) in the endoplasmic reticulum membrane. ethanolaminephosphotransferase (1-18:1, 2-18:1), ER membrane (EC 2.7.8.1, 2.7.8.2), encoded by KQC41468.1 or KQC43452.1. Included by getModelFromHomology
- S-adenosyl-L-methionine + phosphatidylethanolamine (1-18:1, 2-18:1) -> H+ + S-adenosyl-L-homocysteine + phosphatidyl-N-methylethanolamine (1-18:1, 2-18:1) in the endoplasmic reticulum membrane. PE methyltransferase (1-18:1, 2-18:1), ER membrane (EC 2.1.1.17, 2.1.1.71), encoded by KQC42909.1 or KQC43738.1. Included by getModelFromHomology
- S-adenosyl-L-methionine + phosphatidyl-N-methylethanolamine (1-18:1, 2-18:1) -> H+ + S-adenosyl-L-homocysteine + phosphatidyl-N,N-dimethylethanolamine (1-18:1, 2-18:1) in the endoplasmic reticulum membrane. phosphatidyl-N-methylethanolamine methyltransferase (1-18:1, 2-18:1), ER membrane (EC 2.1.1.17, 2.1.1.71), encoded by KQC42909.1. Included by getModelFromHomology
- S-adenosyl-L-methionine + phosphatidyl-N,N-dimethylethanolamine (1-18:1, 2-18:1) -> H+ + S-adenosyl-L-homocysteine + phosphatidylcholine (1-18:1, 2-18:1) in the endoplasmic reticulum membrane. phosphatidyl-N,N-dimethylethanolamine methyltransferase (1-18:1, 2-18:1), ER membrane (EC 2.1.1.17, 2.1.1.71), encoded by KQC42909.1. Included by getModelFromHomology
- H2O + phosphatidylcholine (1-18:1, 2-18:1) -> H+ + oleate + 1-acylglycerophosphocholine (18:1) in the endoplasmic reticulum membrane. PC phospholipase B (1-18:1, 2-18:1), ER membrane (EC 3.1.1.5), encoded by KQC41715.1. Included by getModelFromHomology
- diglyceride (1-18:1, 2-18:1) + CDP-choline -> H+ + CMP + phosphatidylcholine (1-18:1, 2-18:1) in the endoplasmic reticulum membrane. cholinephosphotransferase (1-18:1, 2-18:1), ER membrane (EC 2.7.8.1, 2.7.8.2), encoded by KQC41468.1 or KQC43452.1. Included by getModelFromHomology
- palmitoyl-CoA + dihydroxyacetone phosphate -> CoA + acylglycerone phosphate (16:0) in the endoplasmic reticulum membrane. dihydroxyacetone phosphate acyltransferase (16:0), ER membrane (EC 2.3.1.15, 2.3.1.42), encoded by KQC42568.1 or KQC45408.1 or KQC45409.1. Included by getModelFromHomology
- H+ + NADPH + acylglycerone phosphate (16:0) -> NADP(+) + 1-acyl-sn-glycerol 3-phosphate (16:0) in the endoplasmic reticulum membrane. acyl dhap reductase (16:0), ER membrane (EC 1.1.1.101), encoded by KQC43320.1. Included by getModelFromHomology
- palmitoleoyl-CoA(4-) + dihydroxyacetone phosphate -> CoA + acylglycerone phosphate (16:1) in the endoplasmic reticulum membrane. dihydroxyacetone phosphate acyltransferase (16:1), ER membrane (EC 2.3.1.15, 2.3.1.42), encoded by KQC42568.1 or KQC45408.1 or KQC45409.1. Included by getModelFromHomology
- H+ + NADPH + acylglycerone phosphate (16:1) -> NADP(+) + 1-acyl-sn-glycerol 3-phosphate (16:1) in the endoplasmic reticulum membrane. acyl dhap reductase (16:1), ER membrane (EC 1.1.1.101), encoded by KQC43320.1. Included by getModelFromHomology
- stearoyl-CoA + dihydroxyacetone phosphate -> CoA + acylglycerone phosphate (18:0) in the endoplasmic reticulum membrane. dihydroxyacetone phosphate acyltransferase (18:0), ER membrane (EC 2.3.1.15, 2.3.1.42), encoded by KQC42568.1 or KQC45408.1. Included by getModelFromHomology
- H+ + NADPH + acylglycerone phosphate (18:0) -> NADP(+) + 1-acyl-sn-glycerol 3-phosphate (18:0) in the endoplasmic reticulum membrane. acyl dhap reductase (18:0), ER membrane (EC 1.1.1.101), encoded by KQC43320.1. Included by getModelFromHomology
- oleoyl-CoA + dihydroxyacetone phosphate -> CoA + acylglycerone phosphate (18:1) in the endoplasmic reticulum membrane. dihydroxyacetone phosphate acyltransferase (18:1), ER membrane (EC 2.3.1.15, 2.3.1.42), encoded by KQC42568.1 or KQC45408.1. Included by getModelFromHomology
- H+ + NADPH + acylglycerone phosphate (18:1) -> NADP(+) + 1-acyl-sn-glycerol 3-phosphate (18:1) in the endoplasmic reticulum membrane. acyl dhap reductase (18:1), ER membrane (EC 1.1.1.101), encoded by KQC43320.1. Included by getModelFromHomology
- glycerol 3-phosphate + palmitoyl-CoA -> CoA + 1-acyl-sn-glycerol 3-phosphate (16:0) in the lipid particle. glycerol-3-phosphate acyltransferase (16:0), lipid particle (EC 2.3.1.15, 2.3.1.42), encoded by KQC42568.1 or KQC45408.1. Included by getModelFromHomology
- oleoyl-CoA + 1-acyl-sn-glycerol 3-phosphate (16:0) -> CoA + phosphatidate (1-16:0, 2-18:1) in the lipid particle. 1-acyl-sn-glycerol-3-phosphate acyltransferase (1-16:0, 2-18:1), lipid particle (EC 2.3.1.51, 3.1.1.3), encoded by KQC41069.1 or KQC42546.1 or KQC45008.1. Included by getModelFromHomology
- glycerol 3-phosphate + palmitoleoyl-CoA(4-) -> CoA + 1-acyl-sn-glycerol 3-phosphate (16:1) in the lipid particle. glycerol-3-phosphate acyltransferase (16:1), lipid particle (EC 2.3.1.15, 2.3.1.42), encoded by KQC42568.1 or KQC45408.1. Included by getModelFromHomology
- oleoyl-CoA + 1-acyl-sn-glycerol 3-phosphate (16:1) -> CoA + phosphatidate (1-16:1, 2-18:1) in the lipid particle. 1-acyl-sn-glycerol-3-phosphate acyltransferase (1-16:1, 2-18:1), lipid particle (EC 2.3.1.51, 3.1.1.3), encoded by KQC41069.1 or KQC42546.1 or KQC45008.1. Included by getModelFromHomology
- glycerol 3-phosphate + stearoyl-CoA -> CoA + 1-acyl-sn-glycerol 3-phosphate (18:0) in the lipid particle. glycerol-3-phosphate acyltransferase (18:0), lipid particle (EC 2.3.1.15, 2.3.1.42), encoded by KQC42568.1 or KQC45408.1. Included by getModelFromHomology
- oleoyl-CoA + 1-acyl-sn-glycerol 3-phosphate (18:0) -> CoA + phosphatidate (1-18:0, 2-18:1) in the lipid particle. 1-acyl-sn-glycerol-3-phosphate acyltransferase (1-18:0, 2-18:1), lipid particle (EC 2.3.1.51, 3.1.1.3), encoded by KQC41069.1 or KQC42546.1 or KQC45008.1. Included by getModelFromHomology
- glycerol 3-phosphate + oleoyl-CoA -> CoA + 1-acyl-sn-glycerol 3-phosphate (18:1) in the lipid particle. glycerol-3-phosphate acyltransferase (18:1), lipid particle (EC 2.3.1.15, 2.3.1.42), encoded by KQC42568.1 or KQC45408.1. Included by getModelFromHomology

Subsystem: Glycerophospholipid metabolism